Sulfur cycle - Streptomyces sp. Go-475
KEGG pathway stpg01320
Organism: Streptomyces sp. Go-475 (Prokaryotes > Bacteria > Actinomycetota > Streptomyces)
The steps and any description are KEGG's general ones. This genome's genes are matched to them by orthology.
Only part of this genome's gene assignments is listed here.
Class: Pathway map

Reactions:
* Sulfate => Adenylyl sulfate. ATP + Sulfate <=> Diphosphate + Adenylyl sulfate (R00529, EC 2.7.7.4). Catalysed by sulfate adenylyltransferase subunit 1: cysNC (C1703_31020); sulfate adenylyltransferase subunit 2: cysD (C1703_31025).
* Adenylyl sulfate => 3'-Phosphoadenylyl sulfate. ATP + Adenylyl sulfate <=> ADP + 3'-Phosphoadenylyl sulfate (R00509, EC 2.7.1.25). Catalysed by adenylylsulfate kinase: sat/cysC (C1703_31030).
* Sulfite => Hydrogen sulfide. Hydrogen sulfide + 3 NADP+ + 3 H2O <=> Sulfite + 3 NADPH + 3 H+ (R00858, EC 1.8.1.2). Catalysed by sulfite reductase (NADPH) flavoprotein alpha-component: narB (C1703_29880).
* Hydrogen sulfide => L-Cysteine. O-Acetyl-L-serine + Hydrogen sulfide <=> L-Cysteine + Acetate (R00897, EC 2.5.1.47). Catalysed by cysteine synthase: sbnA1 (C1703_02760).
